One subsystem of bin_196 (David-Lee86/min-com-choc), a genome-scale metabolic model of an organism or community that the file does not name: 4 reactions and 3 genes.

1. Glutathione:hydrogen-peroxide oxidoreductase
   2 glutathione + hydrogen peroxide -> glutathione disulfide + 2 H2O  (cytosol)

2. Fenton reaction
   hydrogen peroxide + Fe2+ -> hydroxyl radical + OH- + Fe3+  (cytosol)

3. hydrogen-peroxide:hydrogen-peroxide oxidoreductase
   2 hydrogen peroxide -> 2 H2O + dioxygen  (cytosol)
   Genes: (bin_196_contig89_4376_4819_+) or (bin_196_contig89_4762_5067_+)

4. Superoxide:superoxide oxidoreductase
   2 superoxide + 2 H+ -> hydrogen peroxide + dioxygen  (cytosol)
   Genes: bin_196_contig69_25185_25802_+

Genes: bin_196_contig89_4376_4819_+, bin_196_contig89_4762_5067_+, bin_196_contig69_25185_25802_+

Subsystem: reactive oxygen species degradation